One subsystem of 16bestgem Phaeodactylum tricornutum, a genome-scale metabolic model of Phaeodactylum tricornutum: 3 reactions and 2 genes.

- NADPH + H2O → (R)-NADPHX in the cytosol. RXN-20456, no gene assigned.
- (R)-NADPHX → (S)-NADPHX in the cytosol. (6R)-6beta-hydroxy-1,4,5,6-tetrahydronicotinamide-adenine-dinucleotide-phosphate 6-epimerase, encoded by (PHATRDRAFT_5762) or (PHATRDRAFT_39914).
- NADPH + H2O → (S)-NADPHX in the cytosol. RXN-20457, no gene assigned.

Subsystem: NADPH repair (prokaryotes)